One subsystem of Microcystis_aeruginosa_DIANCHI905_net_KBase_model (jackmeersman/ComputationalBiologyResearch), a genome-scale metabolic model of Microcystis aeruginosa FACHB-905 = DIANCHI905: 3 reactions and 3 genes.
The model file names no subsystems; reactions are grouped by the subsystem or pathway that their identifiers have in BiGG, VMH, KEGG or MetaCyc, so a group may be only a fragment of its pathway.

reaction | equation | compartment | EC | gene rule | PMID
5,6-dihydro-5-fluorouracil amidohydrolase | H2O + 5-Fluorodihydrouracil <=> H+ + 2-Fluoro-3-ureidopropionic acid | cytosol_0 | 3.5.2.2 | kb|g.25797.CDS.3613 | -
5 fluorouridine monophosphate diphosphate phospho alpha D ribosyl transferase | PRPP + 5-FU <=> PPi + 5-Fluorouridine monophosphate | cytosol_0 | 2.4.2.10 | kb|g.25797.CDS.786 | -
5'-deoxy-5-fluorocytidine aminohydrolase | H2O + H+ + 5'-Deoxy-5-fluorocytidine <=> NH3 + Doxifluridine | cytosol_0 | 3.5.4.5 | kb|g.25797.CDS.4502 | -

Genes: kb|g.25797.CDS.3613, kb|g.25797.CDS.786, kb|g.25797.CDS.4502

Subsystem: Drug metabolism - other enzymes